Cardiolipin Biosynthesis CL(22:5(7Z,10Z,13Z,16Z,19Z)/22:5(4Z,7Z,10Z,13Z,16Z)/22:6(4Z,7Z,10Z,13Z,16Z,19Z)/20:4(5Z,8Z,11Z,14Z)) (SMP0080326, PW081342)

Organism: Bos taurus
Category: Metabolic

Summary:
Cardiolipin (CL) is an important component of the inner mitochondrial membrane where it constitutes about 20% of the total lipid composition. It is essential for the optimal function of numerous enzymes that are involved in mitochondrial energy metabolism. (Wikipedia) Cardiolipin biosynthesis occurs mainly in the mitochondria, but there also exists an alternative synthesis route for CDP-diacylglycerol that takes place in the endoplasmic reticulum. This second route may supplement this pathway. All membrane-localized enzymes are coloured dark green in the image. First, dihydroxyacetone phosphate (or glycerone phosphate) from glycolysis is used by the cytosolic enzyme glycerol-3-phosphate dehydrogenase [NAD(+)] to synthesize sn-glycerol 3-phosphate. Second, the mitochondrial outer membrane enzyme glycerol-3-phosphate acyltransferase esterifies an acyl-group to the sn-1 position of sn-glycerol 3-phosphate to form 1-acyl-sn-glycerol 3-phosphate (lysophosphatidic acid or LPA). Third, the enzyme 1-acyl-sn-glycerol-3-phosphate acyltransferase converts LPA into phosphatidic acid (PA or 1,2-diacyl-sn-glycerol 3-phosphate) by esterifying an acyl-group to the sn-2 position of the glycerol backbone. PA is then transferred to the inner mitochondrial membrane to continue cardiolipin synthesis. Fourth, magnesium-dependent phosphatidate cytidylyltransferase catalyzes the conversion of PA into CDP-diacylglycerol. Fifth, CDP-diacylglycerol--glycerol-3-phosphate 3-phosphatidyltransferase synthesizes phosphatidylglycerophosphate (PGP). Sixth, phosphatidylglycerophosphatase and protein-tyrosine phosphatase dephosphorylates PGP to form phosphatidylglycerol (PG). Last, cardiolipin synthase catalyzes the synthesis of cardiolipin by transferring a phosphatidyl group from a second CDP-diacylglycerol to PG. It requires a divalent metal cation cofactor.

Reactions:
1. NADH + Dihydroxyacetone phosphate + Hydrogen Ion => NAD + Glycerol 3-phosphate; enzyme: Glycerol-3-phosphate dehydrogenase [NAD(+)], cytoplasmic (GPD1)
2. Clupanodonoyl-CoA + Glycerol 3-phosphate => Coenzyme A + LPA(22:5(7Z,10Z,13Z,16Z,19Z)/0:0); enzyme: Dihydroxyacetone phosphate acyltransferase (GNPAT)
3. Osbondoyl-CoA + LPA(22:5(7Z,10Z,13Z,16Z,19Z)/0:0) => Coenzyme A + PA(22:5(7Z,10Z,13Z,16Z,19Z)/22:5(4Z,7Z,10Z,13Z,16Z)); enzyme: 1-acyl-sn-glycerol-3-phosphate acyltransferase delta (AGPAT4)
4. Transport: PA(22:5(7Z,10Z,13Z,16Z,19Z)/22:5(4Z,7Z,10Z,13Z,16Z)) [Mitochondrial Outer Membrane] => PA(22:5(7Z,10Z,13Z,16Z,19Z)/22:5(4Z,7Z,10Z,13Z,16Z)) [Mitochondrial Inner Membrane]
5. Cytidine triphosphate + PA(22:5(7Z,10Z,13Z,16Z,19Z)/22:5(4Z,7Z,10Z,13Z,16Z)) => CDP-DG(22:5(7Z,10Z,13Z,16Z,19Z)/22:5(4Z,7Z,10Z,13Z,16Z)) + Pyrophosphate; enzyme: Phosphatidate cytidylyltransferase 2 (CDS2); EC 2.7.7.41
6. CDP-DG(22:5(7Z,10Z,13Z,16Z,19Z)/22:5(4Z,7Z,10Z,13Z,16Z)) + Glycerol 3-phosphate => Cytidine monophosphate + PGP(22:5(7Z,10Z,13Z,16Z,19Z)/22:5(4Z,7Z,10Z,13Z,16Z)); enzyme: CDP-diacylglycerol--glycerol-3-phosphate 3-phosphatidyltransferase, mitochondrial (PGS1); EC 2.7.8.5
7. Water + PGP(22:5(7Z,10Z,13Z,16Z,19Z)/22:5(4Z,7Z,10Z,13Z,16Z)) => PG(22:5(7Z,10Z,13Z,16Z,19Z)/22:5(4Z,7Z,10Z,13Z,16Z)) + Phosphate; enzyme: Protein tyrosine phosphatase, mitochondrial 1 (PTPMT1)
8. CDP-DG(22:6(4Z,7Z,10Z,13Z,16Z,19Z)/20:4(5Z,8Z,11Z,14Z)) + PG(22:5(7Z,10Z,13Z,16Z,19Z)/22:5(4Z,7Z,10Z,13Z,16Z)) => Cytidine monophosphate + CL(22:5(7Z,10Z,13Z,16Z,19Z)/22:5(4Z,7Z,10Z,13Z,16Z)/22:6(4Z,7Z,10Z,13Z,16Z,19Z)/20:4(5Z,8Z,11Z,14Z)); enzyme: CRLS1 protein (CRLS1)

Linked pathways:
Glycolysis via Dihydroxyacetone phosphate

Proteins:
Glycerol-3-phosphate dehydrogenase [NAD(+)], cytoplasmic (GPD1, Q5EA88); Phosphatidate cytidylyltransferase 2 (CDS2, A0JNC1); Dihydroxyacetone phosphate acyltransferase (GNPAT, A4IF87); CDP-diacylglycerol--glycerol-3-phosphate 3-phosphatidyltransferase, mitochondrial (PGS1, Q2KJ28); CRLS1 protein (CRLS1, A5PJS7); Protein tyrosine phosphatase, mitochondrial 1 (PTPMT1, Q2NKZ7); 1-acyl-sn-glycerol-3-phosphate acyltransferase delta (AGPAT4, Q5E9R2)

Metabolites:
CDP-DG(22:5(7Z,10Z,13Z,16Z,19Z)/22:5(4Z,7Z,10Z,13Z,16Z)); CDP-DG(22:6(4Z,7Z,10Z,13Z,16Z,19Z)/20:4(5Z,8Z,11Z,14Z)); CL(22:5(7Z,10Z,13Z,16Z,19Z)/22:5(4Z,7Z,10Z,13Z,16Z)/22:6(4Z,7Z,10Z,13Z,16Z,19Z)/20:4(5Z,8Z,11Z,14Z)); Clupanodonoyl-CoA; Coenzyme A; Cytidine monophosphate; Cytidine triphosphate; Dihydroxyacetone phosphate; Glycerol 3-phosphate; Hydrogen Ion; LPA(22:5(7Z,10Z,13Z,16Z,19Z)/0:0); NAD; NADH; Osbondoyl-CoA; PA(22:5(7Z,10Z,13Z,16Z,19Z)/22:5(4Z,7Z,10Z,13Z,16Z)); PG(22:5(7Z,10Z,13Z,16Z,19Z)/22:5(4Z,7Z,10Z,13Z,16Z)); PGP(22:5(7Z,10Z,13Z,16Z,19Z)/22:5(4Z,7Z,10Z,13Z,16Z)); Phosphate; Pyrophosphate; Water